CoA synthesis in Bacillus thuringiensis MC28
Subsystem of AGORA2 Bacillus thuringiensis MC28, a genome-scale metabolic model of Bacillus thuringiensis MC28, version 2.01. It holds 11 reactions and 16 genes.

1. acyl-carrier protein synthase (ACPS1), EC 2.7.8.7
   apoprotein + CoA -> acyl carrier protein + H+ + adenosine 3,5-bismonophosphate(4-)  (cytosol)
   Genes: MC28_RS24620

2. 3-methyl-2-oxobutanoate hydroxymethyltransferase (MOHMT), EC 2.1.2.11
   3-methyl-2-oxobutanoate + H2O + 5,10-Methylenetetrahydrofolate -> 2-Dehydropantoate + 5,6,7,8-Tetrahydrofolate  (cytosol)
   Genes: 1195464.3.791.peg

3. 2-dehydropantoate 2-reductase (DPR), EC 1.1.1.169
   2-Dehydropantoate + H+ + NADPH -> NADP+ + (R)-Pantoate  (cytosol)
   Genes: 1195464.3.1076.peg or 1195464.3.3200.peg

4. pantothenate synthase (PANTS), EC 6.3.2.1
   beta-alanine + ATP + (R)-Pantoate -> AMP + H+ + (R)-Pantothenate + Diphosphate  (cytosol)
   Genes: 1195464.3.792.peg

5. Pantothenate Kinase (PNTK), EC 2.7.1.33
   ATP + (R)-Pantothenate -> D-4-Phosphopantothenate + ADP + H+  (cytosol)
   Genes: 1195464.3.2128_8.peg or 1195464.3.4857_9.peg

6. Phosphopantothenate-Cysteine Ligase (PPNCL3), EC 6.3.2.-, 6.3.2.5
   D-4-Phosphopantothenate + ATP + L-cysteine -> N-((R)-4-Phosphopantothenoyl)-L-cysteine + AMP + H+ + Diphosphate  (cytosol)
   Genes: MC28_RS10435 or MC28_RS15290 or MC28_RS31275

7. Phosphopantothenoylcysteine Decarboxylase (PPCDC), EC 4.1.1.36
   N-((R)-4-Phosphopantothenoyl)-L-cysteine + H+ -> CO2 + Pantetheine 4-phosphate  (cytosol)
   Genes: 1195464.3.3148.peg or 1195464.3.6405.peg

8. Phosphopantetheine Adenylyltransferase (Ec 2.7.7.3) (PTPAT)
   ATP + H+ + Pantetheine 4-phosphate -> Dephospho-CoA + Diphosphate  (cytosol)
   Genes: 1195464.3.3274_15.peg or 1195464.3.5216_16.peg

9. Dephospho Coenzyme A Kinase (DPCOAK), EC 2.7.1.24
   ATP + Dephospho-CoA -> ADP + CoA + H+  (cytosol)
   Genes: 1195464.3.3928_12.peg

10. ATP:Pantothenate 4-Phosphotransferase (r0578), EC 2.7.1.33
   ATP + pantetheine <-> ADP + H+ + Pantetheine 4-phosphate  (cytosol)
   Genes: 1195464.3.2128_8.peg or 1195464.3.4857_9.peg

11. (R)-4-Phosphopantothenate:L-Cysteine Ligase Ec:6.3.2.5 (r0671)
   D-4-Phosphopantothenate + CTP + L-cysteine -> N-((R)-4-Phosphopantothenoyl)-L-cysteine + CMP + H+ + Diphosphate  (cytosol)
   Genes: 1195464.3.2150.peg or 1195464.3.3148.peg or 1195464.3.6405.peg

Genes: MC28_RS24620, 1195464.3.3928_12.peg, 1195464.3.1076.peg, 1195464.3.3200.peg, 1195464.3.791.peg, 1195464.3.792.peg, 1195464.3.2128_8.peg, 1195464.3.4857_9.peg, 1195464.3.3148.peg, 1195464.3.6405.peg, MC28_RS10435, MC28_RS15290, MC28_RS31275, 1195464.3.3274_15.peg, 1195464.3.5216_16.peg, 1195464.3.2150.peg